One subsystem of Path2Models BMID000000141524, a genome-scale metabolic model of Thiomonas intermedia (strain K12): 3 reactions and 6 genes.
The model assigns no subsystems; reactions are grouped by the KEGG pathway of their KEGG reaction, so a group may be only a fragment of its pathway. Arrows are two-way because the pipeline did not curate directions.

1. D-Ribulose-5-phosphate 3-epimerase, EC 5.1.3.1
   D-xylulose 5-phosphate(2-) ⇌ D-ribulose 5-phosphate(2-)  (intracellular)
   Genes: Tint_3122 or MetaCyc_GH6C_3175_MONOMER
   KEGG R01529

2. UTP:alpha-D-glucose-1-phosphate uridylyltransferase, EC 2.7.7.9
   H(+) + diphosphate(3-) + UDP-D-glucose(2-) ⇌ H(+) + UTP (3-) + alpha-D-glucose 1-phosphate(2-)  (intracellular)
   Genes: Tint_1803 or MetaCyc_GH6C_1831_MONOMER
   KEGG R00289

3. UDP-glucose:NAD+ 6-oxidoreductase, EC 1.1.1.22
   H2O + UDP-D-glucose(2-) + 2 NAD(+) ⇌ 3 H(+) + 2 NADH(2-) + UDP-alpha-D-glucuronate(3-)  (intracellular)
   Genes: Tint_1149 or MetaCyc_GH6C_1163_MONOMER
   KEGG R00286

Subsystem: Pentose and glucuronate interconversions